# Cardiolipin Biosynthesis CL(i-13:0/a-25:0/i-12:0/a-25:0) (SMP0056674, PW057592)

Organism: Homo sapiens
Category: Disease

## Summary
Cardiolipin (CL) is an important component of the inner mitochondrial membrane where it constitutes about 20% of the total lipid composition. It is essential for the optimal function of numerous enzymes that are involved in mitochondrial energy metabolism. (Wikipedia) Cardiolipin biosynthesis occurs mainly in the mitochondria, but there also exists an alternative synthesis route for CDP-diacylglycerol that takes place in the endoplasmic reticulum. This second route may supplement this pathway. All membrane-localized enzymes are coloured dark green in the image. First, dihydroxyacetone phosphate (or glycerone phosphate) from glycolysis is used by the cytosolic enzyme glycerol-3-phosphate dehydrogenase [NAD(+)] to synthesize sn-glycerol 3-phosphate. Second, the mitochondrial outer membrane enzyme glycerol-3-phosphate acyltransferase esterifies an acyl-group to the sn-1 position of sn-glycerol 3-phosphate to form 1-acyl-sn-glycerol 3-phosphate (lysophosphatidic acid or LPA). Third, the enzyme 1-acyl-sn-glycerol-3-phosphate acyltransferase converts LPA into phosphatidic acid (PA or 1,2-diacyl-sn-glycerol 3-phosphate) by esterifying an acyl-group to the sn-2 position of the glycerol backbone. PA is then transferred to the inner mitochondrial membrane to continue cardiolipin synthesis. Fourth, magnesium-dependent phosphatidate cytidylyltransferase catalyzes the conversion of PA into CDP-diacylglycerol. Fifth, CDP-diacylglycerol--glycerol-3-phosphate 3-phosphatidyltransferase synthesizes phosphatidylglycerophosphate (PGP). Sixth, phosphatidylglycerophosphatase and protein-tyrosine phosphatase dephosphorylates PGP to form phosphatidylglycerol (PG). Last, cardiolipin synthase catalyzes the synthesis of cardiolipin by transferring a phosphatidyl group from a second CDP-diacylglycerol to PG. It requires a divalent metal cation cofactor. Newly synthesized cardiolipins undergo remodeling, a process carried out by the enzyme tafazzin. A mutated tafazzin gene disrupts this post-synthetic remodeling and causes Barth syndrome (BTHS), an X-linked human disease (PMID: 16973164). BTHS patients seem to lack acyl specificity and consequently, many potential cardiolipin species can exist (PMID: 16226238).

## Proteins
Phosphatidate cytidylyltransferase 2 (CDS2, O95674); Cardiolipin synthase (CRLS1, Q9UJA2); CDP-diacylglycerol--glycerol-3-phosphate 3-phosphatidyltransferase, mitochondrial (PGS1, Q32NB8); Glycerol-3-phosphate acyltransferase 1, mitochondrial (GPAM, Q9HCL2); Glycerol-3-phosphate dehydrogenase [NAD(+)], cytoplasmic (GPD1, P21695); Phosphatidylglycerophosphatase and protein-tyrosine phosphatase 1 (PTPMT1, Q8WUK0); 1-acyl-sn-glycerol-3-phosphate acyltransferase epsilon (AGPAT5, Q9NUQ2)

## Metabolites
Anteisopentacosanoyl-CoA; CDP-DG(i-12:0/a-25:0); CDP-DG(i-13:0/a-25:0); CL(i-13:0/a-25:0/i-12:0/a-25:0); Coenzyme A; Cytidine monophosphate; Cytidine triphosphate; Dihydroxyacetone phosphate; Glycerol 3-phosphate; Hydrogen Ion; Isotridecanoyl-CoA; LPA(i-13:0/0:0); NAD; NADH; PA(i-13:0/a-25:0); PG(i-13:0/a-25:0); PGP(i-13:0/a-25:0); Phosphate; Pyrophosphate; Water

## Steps
1. NADH + Dihydroxyacetone phosphate + Hydrogen Ion => NAD + Glycerol 3-phosphate; catalyst: Glycerol-3-phosphate dehydrogenase [NAD(+)], cytoplasmic (GPD1)
2. Isotridecanoyl-CoA + Glycerol 3-phosphate => Coenzyme A + LPA(i-13:0/0:0); catalyst: Glycerol-3-phosphate acyltransferase 1, mitochondrial (GPAM)
3. LPA(i-13:0/0:0) + Anteisopentacosanoyl-CoA => Coenzyme A + PA(i-13:0/a-25:0); catalyst: 1-acyl-sn-glycerol-3-phosphate acyltransferase epsilon (AGPAT5)
4. Cytidine triphosphate + PA(i-13:0/a-25:0) => CDP-DG(i-13:0/a-25:0) + Pyrophosphate; catalyst: Phosphatidate cytidylyltransferase 2 (CDS2); EC 2.7.7.41
5. CDP-DG(i-13:0/a-25:0) + Glycerol 3-phosphate => Cytidine monophosphate + PGP(i-13:0/a-25:0); catalyst: CDP-diacylglycerol--glycerol-3-phosphate 3-phosphatidyltransferase, mitochondrial (PGS1); EC 2.7.8.5
6. Water + PGP(i-13:0/a-25:0) => PG(i-13:0/a-25:0) + Phosphate; catalyst: Phosphatidylglycerophosphatase and protein-tyrosine phosphatase 1 (PTPMT1)
7. CDP-DG(i-12:0/a-25:0) + PG(i-13:0/a-25:0) => Cytidine monophosphate + CL(i-13:0/a-25:0/i-12:0/a-25:0); catalyst: Cardiolipin synthase (CRLS1)

## Linked pathways
Glycolysis via Dihydroxyacetone phosphate

## References
PMID 16678169, PMID 21173190, PMID 22409430, PMID 18238778, PMID 16460752, PMID 24549054, PMID 7772607, PMID 14702039, PMID 17974005